Cationic antimicrobial peptide (CAMP) resistance - Methylobacterium sp. NI91
KEGG pathway meni01503
Organism: Methylobacterium sp. NI91 (Prokaryotes > Bacteria > Alphaproteobacteria > Methylobacterium)
Projected from a reference pathway through KEGG orthologs, so not all of it need apply to this organism.
Class: Human Diseases > Drug resistance: antimicrobial

Cationic antimicrobial peptides (CAMPs) play an important role in host defense against microbial infection and are key components of the innate immune response. These are found among all classes of life ranging from prokaryotes to humans. In addition to the natural peptides, thousands of synthetic variants have been produced. CAMPs weaken the integrity of the bacterial inner and outer membranes and subsequently kill bacterial cells. On the other hand, bacteria have developed a number of mechanisms against CAMPs. These resistance mechanisms include decreased affinity to CAMPs by substitution of anionic cell surface constituents with cationic molecules; biosynthesis and crosslinking of cell envelope components; external trapping mechanisms that bind or neutralize the CAMPs by direct secretion of proteins, or the release of CAMPs binding molecules from the host cell surface; membrane efflux pumps; and production of peptidases.

Interactions and regulation (reference wiring, genes placed by orthology):
  Key: -> activation, -| inhibition, => induced expression, =| repressed expression, --- binding, -+- dissociation, ..> indirect effect, -/- lost interaction, ... state change.
  GU700_11690 [prtC] -| LL-37
  GU700_01980 [acrA] group (GU700_01980 [acrA], GU700_05645 [acrA], GU700_15365 [acrA], GU700_16130 [acrA], GU700_16155 [acrA], GU700_18945 [acrA], GU700_19335 [acrA]) --- GU700_01985 [acrB] group (GU700_01985 [acrB], GU700_05640 [acrB], GU700_15360 [acrB], GU700_16125 [acrB], GU700_16150 [acrB], GU700_18950 [acrB], GU700_19340 [acrB])
  the complex of GU700_01980 [acrA] group + GU700_01985 [acrB] group --- GU700_23560 [tolC]
  lpxA -> KDO2-lipid A

Genes:
  GU700_11690: calcium-binding protein [K01406; EC 3.4.24.40]
  GU700_17580: AMIN domain-containing protein [K01448; EC 3.5.1.28]
  GU700_12055: Do family serine endopeptidase [K04771; EC 3.4.21.107]
  GU700_16590: Do family serine endopeptidase [K04771; EC 3.4.21.107]
  GU700_23540: Do family serine endopeptidase [K04771; EC 3.4.21.107]
  GU700_01980: efflux RND transporter periplasmic adaptor subunit [K03585]
  GU700_05645: efflux RND transporter periplasmic adaptor subunit [K03585]
  GU700_15365: efflux RND transporter periplasmic adaptor subunit [K03585]
  GU700_16130: efflux RND transporter periplasmic adaptor subunit [K03585]
  GU700_16155: efflux RND transporter periplasmic adaptor subunit [K03585]
  GU700_18945: efflux RND transporter periplasmic adaptor subunit [K03585]
  GU700_19335: efflux RND transporter periplasmic adaptor subunit [K03585]
  GU700_01985: MMPL family transporter [K18138]
  GU700_05640: multidrug efflux RND transporter permease subunit [K18138]
  GU700_15360: multidrug efflux RND transporter permease subunit [K18138]
  GU700_16125: MMPL family transporter [K18138]
  GU700_16150: multidrug efflux RND transporter permease subunit [K18138]
  GU700_18950: AcrB/AcrD/AcrF family protein [K18138]
  GU700_19340: MMPL family transporter [K18138]
  GU700_23560: TolC family outer membrane protein [K12340]
  lpxA (GU700_23465): (GenBank) acyl-ACP--UDP-N-acetylglucosamine O-acyltransferase [K00677; EC 2.3.1.129]
